One subsystem of AGORA2 Acinetobacter lwoffii NIPH 478, a genome-scale metabolic model of Acinetobacter lwoffii NIPH 478, version 2.01: 12 reactions and 24 genes.

reaction | equation | compartment | EC | gene rule | PMID
acyl-CoA dehydrogenase (hexanoyl-CoA) | H+ + trans-Hex-2-enoyl-CoA + NADH ⇌ Hexanoyl-CoA (n-C6:0CoA) + NAD+ | cytosol | 1.3.8.1 | F923_RS03335 or F923_RS05415 or F923_RS04775 or F923_RS14790 or F923_RS07785 | -
R R butanediol dehydrogenase | R R 2 3 Butanediol + NAD+ ⇌ (R)-Acetoin + H+ + NADH | cytosol | 1.1.1.4 | F923_RS00300 | -
acetoin dehydrogenase complex | (R)-Acetoin + CoA + NAD+ ⇌ Acetaldehyde + Acetyl-CoA + H+ + NADH | cytosol | 2.3.1.190 | F923_RS00315 and F923_RS00320 and F923_RS00325 and F923_RS00310 | -
glutaryl-CoA dehydrogenase | FAD + glutaryl-CoA(5-) + H+ → crotonoyl-CoA(4-) + CO2 + FADH2 | cytosol | 1.3.8.6 | F923_RS05290 | -
acyl-CoA dehydrogenase (butanoyl-CoA) | crotonoyl-CoA(4-) + H+ + NADH ⇌ Butanoyl-CoA + NAD+ | cytosol | 1.3.8.1 | (F923_RS04775 or F923_RS07785 or F923_RS14790 or F923_RS03335 or F923_RS05415) or (F923_RS05450 or F923_RS05285 or F923_RS04250 or F923_RS04650) | -
acyl-CoA dehydrogenase (butanoyl-CoA) | Butanoyl-CoA + FAD → crotonoyl-CoA(4-) + FADH2 | cytosol | - | F923_RS07300 | -
Hydroxymethylglutaryl-CoA lyase | Hydroxymethylglutaryl-CoA → Acetoacetate + Acetyl-CoA | cytosol | 4.1.3.4 | WP_005107319.1 or F923_RS07320 | -
acetoacetyl-CoA reductase reversible | Acetoacetyl-CoA + H+ + NADPH → (S)-3-hydroxybutanoyl-CoA(4-) + NADP+ | cytosol | - | F923_RS05335 or F923_RS05335 | -
(S)-3-Hydroxybutanoyl-coa[c] 3-epimerase | (S)-3-hydroxybutanoyl-CoA(4-) ⇌ (R)-3-hydroxybutanoyl-CoA(4-) | cytosol | 5.1.2.3 | (F923_RS11580 or F923_RS01275) or (F923_RS11580 or F923_RS01275) | -
(S,S)-Butane-2,3-diol:NAD+ oxidoreductase | (S,S)-2,3-Butanediol + NAD+ ⇌ (S)-Acetoin + H+ + NADH | cytosol | 1.1.1.76 | F923_RS00300 or F923_RS00305 | -
succinate-semialdehyde dehydrogenase (NAD), reversible | H2O + NAD+ + Succinic semialdehyde ⇌ 2 H+ + NADH + Succinate | cytosol | 1.2.1.16, 1.2.1.24 | F923_RS13510 or WP_005106965.1 | -
succinate-semialdehyde dehydrogenase (NADP), reversible | H2O + NADP+ + Succinic semialdehyde ⇌ 2 H+ + NADPH + Succinate | cytosol | 1.2.1.16 | F923_RS13510 | -

Genes: F923_RS11580, F923_RS01275, F923_RS04775, F923_RS07785, F923_RS14790, F923_RS03335, F923_RS05415, F923_RS05450, F923_RS05285, F923_RS04250, F923_RS04650, F923_RS07300, F923_RS00315, F923_RS00320, F923_RS00325, F923_RS00310, F923_RS00300, F923_RS05290, WP_005107319.1, F923_RS07320, F923_RS05335, F923_RS00305, F923_RS13510, WP_005106965.1

Subsystem: Butanoate metabolism